MetaCyc:adenosine ribonucleotides de novo biosynthesis in Arabidopsis thaliana
Subsystem of Model Exported from COBRA Toolbox (emilpaulitz/PCM), a genome-scale metabolic model of Arabidopsis thaliana. It holds 3 reactions.

1. IMP_L-Aspartate ligase (IMPAL_h), EC 6.3.4.4
   Guanosine triphosphate + Aspartate + Inosine 5-Monophosphate => Orthophosphate + Guanosine diphosphate + 2 H+, proton + adenylo-succinate  (chloroplast)

2. N6-(1,2-dicarboxyethyl)AMP AMP-lyase (fumarate-forming) (R01083), EC 4.3.2.2
   adenylo-succinate => Adenosine 5-monophosphate + Fumarate  (chloroplast)

3. ATP:AMP phosphotransferase (R00127), EC 2.7.4.3
   Adenosine 5-triphosphate + Adenosine 5-monophosphate <=> 2 Adenosine 5-diphosphate  (chloroplast)